MetaCyc:adenosine ribonucleotides de novo biosynthesis in an organism or community that the file does not name
Subsystem of Model Exported from COBRA Toolbox (emilpaulitz/PCM), a genome-scale metabolic model of an organism or community that the file does not name. It holds 5 reactions and 4 genes.

1. IMP_L-Aspartate ligase (IMPAL_h), EC 6.3.4.4
   Aspartate + Inosine 5-Monophosphate + Guanosine triphosphate + 2.22742 prot_G00889 => Orthophosphate + 2 H+, proton + adenylo-succinate + Guanosine diphosphate  (chloroplast)
   Genes: ATAre_1_3G52480

2. N6-(1,2-dicarboxyethyl)AMP AMP-lyase (fumarate-forming) (R01083_EXP_1), EC 4.3.2.2
   adenylo-succinate + 1.83415 prot_G00062 => Adenosine 5-monophosphate + Fumarate  (chloroplast)
   Genes: ATAre_1_1G41030

3. ATP:AMP phosphotransferase (R00127), EC 2.7.4.3
   Adenosine 5-monophosphate + Adenosine 5-triphosphate + 0.0171976 prot_G01242 => 2 Adenosine 5-diphosphate  (chloroplast)
   Genes: ATAre_1_5G35080

4. ATP:AMP phosphotransferase (reversible) (R00127_REV), EC 2.7.4.3
   2 Adenosine 5-diphosphate + 0.0171976 prot_G01242 => Adenosine 5-monophosphate + Adenosine 5-triphosphate  (chloroplast)
   Genes: ATAre_1_5G35080

5. N6-(1,2-dicarboxyethyl)AMP AMP-lyase (fumarate-forming) (R01083_EXP_2), EC 4.3.2.2
   adenylo-succinate + 1.85504 prot_G00967 => Adenosine 5-monophosphate + Fumarate  (chloroplast)
   Genes: ATAre_1_4G25660